Model Exported from COBRA Toolbox (hongzhonglu/yeast_GEM_multi_omics_analysis): Ubiquinone and other terpenoid-quinone biosynthesis
Organism: Saccharomyces cerevisiae S288C
4 reactions and 1 gene.

- 4-hydroxybenzoyl-CoA + H2O -> 4-hydroxybenzoate + CoA + H+ in the cytoplasm. 4-hydroxybenzoate formation, no gene assigned.
- geranylgeranyl diphosphate + isopentenyl diphosphate -> diphosphate + pentaprenyl diphosphate in the cytoplasm. geranylgeranyltranstransferase, no gene assigned.
- chorismate -> 4-hydroxybenzoate + pyruvate in the cytoplasm. chorismate pyruvate lyase, no gene assigned.
- H+ + NADPH + 2 quinone <-> NADP(+) + 2 1,4-benzosemiquinone in the cytoplasm. NADPH2:quinone oxidoreductase, encoded by ZTA1. added after new annotation (PR #142)